One subsystem of blankName (saracardoso/Metabolic_Models), a genome-scale metabolic model of Homo sapiens: 10 reactions and 4 genes.

1. MAR03960, EC 1.15.1.1
   2 H+ + 2 O2- => H2O2 + O2  (cytosol)
   Genes: SOD3 or SOD2 or SOD1
   Evidence: PMID 17603022, 6240978, 7876265
   KEGG R00275; MetaNetX MNXR104498 Closed in the default model.

2. MAR03980, EC 1.11.1.6
   2 H2O2 => 2 H2O + O2  (cytosol)
   Genes: CAT
   Evidence: PMID 12054464, 1657986
   Rhea 20310, 20309; KEGG R00009; MetaNetX MNXR96455

3. MAR03982, EC 1.11.1.6
   2 H2O2 => 2 H2O + O2  (mitochondria)
   Genes: CAT
   Evidence: PMID 12054464, 1657986
   Rhea 20310, 20309; KEGG R00009; MetaNetX MNXR96455

4. MAR04767, EC 2.4.1.95
   bilirubin + bilirubin-bisglucuronoside => 2 bilirubin-monoglucuronoside  (endoplasmic reticulum)
   KEGG R00062; MetaNetX MNXR106368

5. MAR06608
   hydroxide => hydroxyl radical  (cytosol) Closed in the default model.

6. MAR08409, EC 1.15.1.1
   2 H+ + 2 O2- => H2O2 + O2  (extracellular)
   Genes: SOD3
   Rhea 20697, 20696; KEGG R00275; MetaNetX MNXR104498 Closed in the default model.

7. MAR08410, EC 1.15.1.1
   2 H+ + 2 O2- => H2O2 + O2  (mitochondria)
   Genes: SOD2
   KEGG R00275; MetaNetX MNXR104498

8. MAR08413, EC 1.15.1.1
   2 H+ + 2 O2- => H2O2 + O2  (nucleus)
   Genes: SOD1
   Rhea 20697, 20696; KEGG R00275; MetaNetX MNXR104498

9. MAR08415, EC 1.15.1.1
   2 H+ + 2 O2- => H2O2 + O2  (peroxisome)
   Genes: SOD1
   Rhea 20697, 20696; KEGG R00275; MetaNetX MNXR104498

10. Catalase
   2 H2O2 => 2 H2O + O2  (endoplasmic reticulum)
   Rhea 20310, 20309 Closed in the default model.

Genes: SOD3, SOD2, SOD1, CAT

Subsystem: ROS detoxification